Vitamin B6 metabolism in an organism or community that the file does not name
Subsystem of FNEB7-bin-4 (celawson87/reverseEcology), a genome-scale metabolic model of an organism or community that the file does not name. It holds 11 reactions and 8 genes.
The model file names no subsystems; reactions are grouped by the subsystem or pathway that their identifiers have in BiGG, VMH, KEGG or MetaCyc, so a group may be only a fragment of its pathway.

reaction | equation | compartment | EC | gene rule | PMID
D-erythrose 4-phosphate:NAD+ oxidoreductase | H2O + NAD + D-Erythrose4-phosphate → NADH + 2 H+ + 4-Phosphoerythronate | cytosol | 1.2.1.72 | FNEB7-bin-4_CDS_3815 | -
NAD-dependent threonine 4-phosphate dehydrogenase | NAD + 4-(Phosphonooxy)-threonine ⇌ NADH + H+ + 2-Amino-3-oxo-4-phosphonooxybutyrate | cytosol | 1.1.1.262 | FNEB7-bin-4_CDS_3669 or FNEB7-bin-4_CDS_3669 | -
rxn05116 | H+ + 2-Amino-3-oxo-4-phosphonooxybutyrate → CO2 + 3-Amino-2-oxopropyl phosphate | cytosol | - | FNEB7-bin-4_CDS_3669 | -
ATP:pyridoxal 5'-phosphotransferase | ATP + Pyridoxal ⇌ ADP + Pyridoxal phosphate + H+ | cytosol | 2.7.1.35 | FNEB7-bin-4_CDS_5240 | -
O-Phospho-4-hydroxy-L-threonine phospho-lyase (adding water) | H2O + 4-(Phosphonooxy)-threonine → Phosphate + 4-Hydroxy-L-threonine | cytosol | 4.2.3.1 | FNEB7-bin-4_CDS_5239 | -
ATP pyridoxine 5 phosphotransferase | ATP + Pyridoxol ⇌ ADP + H+ + Pyridoxine phosphate | cytosol | 2.7.1.-, 2.7.1.35 | FNEB7-bin-4_CDS_5240 | -
Pyridoxine 5-phosphate:oxygen oxidoreductase (deaminating) | O2 + Pyridoxine phosphate → Pyridoxal phosphate + H2O2 | cytosol | 1.4.3.5 | FNEB7-bin-4_CDS_4194 | -
ATP:pyridoxal 5'-phosphotransferase | ATP + PM ⇌ ADP + H+ + Pyridoxamine phosphate | cytosol | 2.7.1.35 | FNEB7-bin-4_CDS_5240 | -
Pyridoxamine-5'-phosphate:oxygen oxidoreductase (deaminating) | H2O + O2 + Pyridoxamine phosphate → NH3 + Pyridoxal phosphate + H2O2 | cytosol | 1.4.3.5 | FNEB7-bin-4_CDS_4194 | -
Pyridoxal 5 phosphate synthase | L-Glutamine + Glyceraldehyde3-phosphate + D-Ribulose5-phosphate → 3 H2O + Phosphate + Pyridoxal phosphate + L-Glutamate + H+ | cytosol | - | FNEB7-bin-4_CDS_4467 or FNEB7-bin-4_CDS_4468 | -
O-Phospho-4-hydroxy-L-threonine:2-oxoglutarate aminotransferase | 2-Oxoglutarate + 4-(Phosphonooxy)-threonine ⇌ L-Glutamate + 2-Oxo-3-hydroxy-4-phosphobutanoate | cytosol | 2.6.1.52 | FNEB7-bin-4_CDS_3375 | -